Cardiolipin Biosynthesis CL(18:2(9Z,12Z)/20:3(11Z,14Z,17Z)/22:5(7Z,10Z,13Z,16Z,19Z)/18:1(9Z)) (PW249958)

Organism: Homo sapiens
Category: Metabolic

Description:
Cardiolipin (CL) is an important component of the inner mitochondrial membrane where it constitutes about 20% of the total lipid composition. It is essential for the optimal function of numerous enzymes that are involved in mitochondrial energy metabolism (Wikipedia). Cardiolipin biosynthesis occurs mainly in the mitochondria, but there also exists an alternative synthesis route for CDP-diacylglycerol that takes place in the endoplasmic reticulum. This second route may supplement this pathway. All membrane-localized enzymes are coloured dark green in the image. First, dihydroxyacetone phosphate (or glycerone phosphate) from glycolysis is used by the cytosolic enzyme glycerol-3-phosphate dehydrogenase [NAD(+)] to synthesize sn-glycerol 3-phosphate. Second, the mitochondrial outer membrane enzyme glycerol-3-phosphate acyltransferase esterifies an acyl-group to the sn-1 position of sn-glycerol 3-phosphate to form 1-acyl-sn-glycerol 3-phosphate (lysophosphatidic acid or LPA). Third, the enzyme 1-acyl-sn-glycerol-3-phosphate acyltransferase converts LPA into phosphatidic acid (PA or 1,2-diacyl-sn-glycerol 3-phosphate) by esterifying an acyl-group to the sn-2 position of the glycerol backbone. PA is then transferred to the inner mitochondrial membrane to continue cardiolipin synthesis. Fourth, magnesium-dependent phosphatidate cytidylyltransferase catalyzes the conversion of PA into CDP-diacylglycerol. Fifth, CDP-diacylglycerol--glycerol-3-phosphate 3-phosphatidyltransferase synthesizes phosphatidylglycerophosphate (PGP). Sixth, phosphatidylglycerophosphatase and protein-tyrosine phosphatase dephosphorylates PGP to form phosphatidylglycerol (PG). Last, cardiolipin synthase catalyzes the synthesis of cardiolipin by transferring a phosphatidyl group from a second CDP-diacylglycerol to PG. It requires a divalent metal cation cofactor.

Reactions among these elements:
1. Dihydroxyacetone phosphate + NADH => Glycerol 3-phosphate + NAD; catalyst: Glycerol-3-phosphate dehydrogenase [NAD(+)], cytoplasmic (GPD1)
2. Linoleoyl-CoA + Glycerol 3-phosphate => Coenzyme A + LysoPA(18:2(9Z,12Z)/0:0); catalyst: Glycerol-3-phosphate acyltransferase (GPAM), glycerol-3-phosphate acyltransferase

Proteins:
Glycerol-3-phosphate dehydrogenase [NAD(+)], cytoplasmic (GPD1, P21695); 1-Acyl-sn-glycerol-3-phosphate acyltransferase epsilon (AGPAT5, Q9NUQ2); Phosphatidate cytidylyltransferase 2 (CDS2, O95674); CDP-diacylglycerol--glycerol-3-phosphate 3-phosphatidyltransferase, mitochondrial (PGS1, Q32NB8); Phosphatidylglycerophosphatase and protein-tyrosine phosphatase 1 (PTPMT1, Q8WUK0); Cardiolipin synthase (CRLS1, Q9UJA2); Glycerol-3-phosphate acyltransferase

Genes in the diagram:
GPAM

Metabolites:
CDP-DG(22:5(7Z,10Z,13Z,16Z,19Z)/18:1(9Z)); Coenzyme A; Cytidine monophosphate; Cytidine triphosphate; Dihydroxyacetone phosphate; Eicosatrienoyl-CoA; Glycerol 3-phosphate; Hydrogen Ion; Linoleoyl-CoA; LysoPA(18:2(9Z,12Z)/0:0); NAD; NADH; PG(16:0/16:0); Phosphate; Pyrophosphate; Water

References:
PMID 16678169, PMID 21173190, PMID 22409430, PMID 16460752